One subsystem of filtered-Reactions.tbl (DriesClose/Validation-PaRMMoSaHN), a genome-scale metabolic model of an organism or community that the file does not name: 7 reactions and 6 genes.

- 2 Acetyl-CoA <-> CoA + Acetoacetyl-CoA in the cytosol. Acetyl-CoA:acetyl-CoA C-acetyltransferase (EC 2.3.1.16, 2.3.1.9), encoded by MAHDIM_08525 or MAHDIM_10125. KEGG R00238; MetaNetX MNXR95194.
- H2O + Acetyl-CoA + Acetoacetyl-CoA -> H+ + CoA + HMG-CoA in the cytosol. acetyl-CoA:acetoacetyl-CoA C-acetyltransferase (thioester-hydrolysing, carboxymethyl-forming) (EC 2.3.3.10, 4.1.3.5), encoded by MAHDIM_08530. KEGG R01978; MetaNetX MNXR107257.
- 2 H+ + 2 NADPH + HMG-CoA -> 2 NADP + CoA + Mevalonic acid in the cytosol. (R)-Mevalonate:NADP+ oxidoreductase (CoA acylating) (EC 1.1.1.34), encoded by MAHDIM_08520. KEGG R02082; MetaNetX MNXR107304.
- ATP + Mevalonic acid -> H+ + ADP + 5-phosphomevalonate in the cytosol. ATP:(R)-mevalonate 5-phosphotransferase (EC 2.7.1.36), encoded by MAHDIM_02650. KEGG R02245; MetaNetX MNXR101495.
- Isopentenyldiphosphate <-> DMAPP in the cytosol. Isopentenyl-diphosphate delta3-delta2-isomerase (EC 5.3.3.2), encoded by MAHDIM_02665. KEGG R01123; MetaNetX MNXR100796.
- Acetyl-CoA + Butyryl-CoA <-> CoA + 3-Oxohexanoyl-CoA in the cytosol. butanoyl-CoA:acetyl-CoA C-butanoyltransferase (EC 2.3.1.9, 2.3.1.16), encoded by MAHDIM_08525 or MAHDIM_10125. KEGG R01177; MetaNetX MNXR95196.
- Isopentenyl phosphate <-> DMAP in the cytosol. Isopentenyl phosphate isomerase (EC 5.3.3.2), encoded by MAHDIM_02665.

Subsystem: mevalonate pathway IV (archaea)